One subsystem of AGORA2 Escherichia coli KTE33, a genome-scale metabolic model of Escherichia coli KTE33, version 2.01: 3 reactions and 1 gene.

- 3-Fluorocyclohexadiene-cis,cis-1,2-diol-1-carboxylate + NAD+ -> 3-Fluorocatechol + CO2 + NADH in the cytosol. 3-fluorocyclohexadiene-cis,cis-1,2-diol-1-carboxylate:NAD+oxidoreductase (decarboxylating), encoded by WP_000347626.1.
- 4-Fluorocyclohexadiene-cis,cis-1,2-diol-1-carboxylate + NAD+ <-> 4-Fluorocatechol + CO2 + NADH in the cytosol. 4-fluorocyclohexadiene-cis,cis-1,2-diol-1-carboxylate:NAD+oxidoreductase (decarboxylating), encoded by WP_000347626.1.
- 5-Fluorocyclohexadiene-cis,cis-1,2-diol-1-carboxylate + NAD+ <-> 4-Fluorocatechol + CO2 + NADH in the cytosol. 5-Fluorocyclohexadiene-cis,cis-1,2-diol-1-carboxylate:NAD+oxidoreductase (decarboxylating), encoded by WP_000347626.1.

Subsystem: Fluorobenzoate degradation